Glycolysis/Gluconeogenesis in an organism or community that the file does not name
Subsystem of iSMUL-20150609-smul33 (euba/BacArena), a genome-scale metabolic model of an organism or community that the file does not name. It holds 9 reactions and 9 genes.

reaction | equation | compartment | EC | gene rule | PMID
fructose-bisphosphate aldolase EC-4.1.2.13 | fructose 1,6-bisphosphate <=> D-glyceraldehyde 3-phosphate + dihydroxyacetone phosphate | cytosol | 4.1.2.13 | SMUL_1920 | -
Triose-phosphate isomerase EC-5.3.1.1 | D-glyceraldehyde 3-phosphate <=> dihydroxyacetone phosphate | cytosol | 5.3.1.1 | SMUL_0579 | -
glyceraldehyde-3-phosphate dehydrogenase (phosphorylating) EC-1.2.1.12 | D-glyceraldehyde 3-phosphate + NAD+ + phosphate <=> H+ + NADH + 1,3-bisphospho-D-glycerate | cytosol | 1.2.1.12, 1.2.1.59 | SMUL_0577 | -
phosphoglycerate kinase EC-2.7.2.3 | ATP + 3-phospho-D-glycerate <=> 1,3-bisphospho-D-glycerate + ADP | cytosol | 2.7.2.3 | SMUL_0578 | -
fructose-bisphosphatase EC-3.1.3.11 | H2O + fructose 1,6-bisphosphate => phosphate + &beta-D-fructofuranose 6-phosphate | cytosol | 3.1.3.11 | SMUL_0881 | -
phosphoglycerate mutase [EC-5.4.2.11, EC-5.4.2.12] | 2-phospho-D-glycerate <=> 3-phospho-D-glycerate | cytosol | 5.4.2.1, 5.4.2.11, 5.4.2.12 | SMUL_2529 | -
pyruvate, water dikinase EC-2.7.9.2 | pyruvate + ATP + H2O => AMP + phosphoenolpyruvate + 2 H+ + phosphate | cytosol | 2.7.9.2 | SMUL_1602 | -
phosphopyruvate hydratase EC-4.2.1.11 | 2-phospho-D-glycerate <=> H2O + phosphoenolpyruvate | cytosol | 4.2.1.11 | SMUL_3200 | -
pyruvate kinase EC-2.7.1.40 | ATP + pyruvate => H+ + phosphoenolpyruvate + ADP | cytosol | 2.7.1.40 | SMUL_0673 | -

Genes: SMUL_1920, SMUL_0881, SMUL_2529, SMUL_1602, SMUL_0673, SMUL_0579, SMUL_0578, SMUL_0577, SMUL_3200